Cardiolipin Biosynthesis CL(18:1(9Z)/22:5(4Z,7Z,10Z,13Z,16Z)/22:5(7Z,10Z,13Z,16Z,19Z)/18:0) (SMP0029187, PW030064)

Organism: Homo sapiens
Category: Metabolic

Summary
Cardiolipin (CL) is an important component of the inner mitochondrial membrane where it constitutes about 20% of the total lipid composition. It is essential for the optimal function of numerous enzymes that are involved in mitochondrial energy metabolism. (Wikipedia) Cardiolipin biosynthesis occurs mainly in the mitochondria, but there also exists an alternative synthesis route for CDP-diacylglycerol that takes place in the endoplasmic reticulum. This second route may supplement this pathway. All membrane-localized enzymes are coloured dark green in the image. First, dihydroxyacetone phosphate (or glycerone phosphate) from glycolysis is used by the cytosolic enzyme glycerol-3-phosphate dehydrogenase [NAD(+)] to synthesize sn-glycerol 3-phosphate. Second, the mitochondrial outer membrane enzyme glycerol-3-phosphate acyltransferase esterifies an acyl-group to the sn-1 position of sn-glycerol 3-phosphate to form 1-acyl-sn-glycerol 3-phosphate (lysophosphatidic acid or LPA). Third, the enzyme 1-acyl-sn-glycerol-3-phosphate acyltransferase converts LPA into phosphatidic acid (PA or 1,2-diacyl-sn-glycerol 3-phosphate) by esterifying an acyl-group to the sn-2 position of the glycerol backbone. PA is then transferred to the inner mitochondrial membrane to continue cardiolipin synthesis. Fourth, magnesium-dependent phosphatidate cytidylyltransferase catalyzes the conversion of PA into CDP-diacylglycerol. Fifth, CDP-diacylglycerol--glycerol-3-phosphate 3-phosphatidyltransferase synthesizes phosphatidylglycerophosphate (PGP). Sixth, phosphatidylglycerophosphatase and protein-tyrosine phosphatase dephosphorylates PGP to form phosphatidylglycerol (PG). Last, cardiolipin synthase catalyzes the synthesis of cardiolipin by transferring a phosphatidyl group from a second CDP-diacylglycerol to PG. It requires a divalent metal cation cofactor.

Steps
1. NADH + Dihydroxyacetone phosphate + Hydrogen Ion => NAD + Glycerol 3-phosphate; catalysed by Glycerol-3-phosphate dehydrogenase [NAD(+)], cytoplasmic (GPD1)
2. Oleoyl-CoA + Glycerol 3-phosphate => Coenzyme A + LPA(18:1(9Z)/0:0); catalysed by Glycerol-3-phosphate acyltransferase 1, mitochondrial (GPAM)
3. Osbondoyl-CoA + LPA(18:1(9Z)/0:0) => Coenzyme A + PA(18:1(9Z)/22:5(4Z,7Z,10Z,13Z,16Z)); catalysed by 1-acyl-sn-glycerol-3-phosphate acyltransferase epsilon (AGPAT5)
4. Cytidine triphosphate + PA(18:1(9Z)/22:5(4Z,7Z,10Z,13Z,16Z)) => CDP-DG(18:1(9Z)/22:5(4Z,7Z,10Z,13Z,16Z)) + Pyrophosphate; catalysed by Phosphatidate cytidylyltransferase 2 (CDS2); EC 2.7.7.41
5. CDP-DG(18:1(9Z)/22:5(4Z,7Z,10Z,13Z,16Z)) + Glycerol 3-phosphate => Cytidine monophosphate + PGP(18:1(9Z)/22:5(4Z,7Z,10Z,13Z,16Z)); catalysed by CDP-diacylglycerol--glycerol-3-phosphate 3-phosphatidyltransferase, mitochondrial (PGS1); EC 2.7.8.5
6. Water + PGP(18:1(9Z)/22:5(4Z,7Z,10Z,13Z,16Z)) => PG(18:1(9Z)/22:5(4Z,7Z,10Z,13Z,16Z)) + Phosphate; catalysed by Phosphatidylglycerophosphatase and protein-tyrosine phosphatase 1 (PTPMT1)
7. CDP-DG(22:5(7Z,10Z,13Z,16Z,19Z)/18:0) + PG(18:1(9Z)/22:5(4Z,7Z,10Z,13Z,16Z)) => Cytidine monophosphate + CL(18:1(9Z)/22:5(4Z,7Z,10Z,13Z,16Z)/22:5(7Z,10Z,13Z,16Z,19Z)/18:0); catalysed by Cardiolipin synthase (CRLS1)

Linked pathways
Glycolysis via Dihydroxyacetone phosphate

Proteins
Phosphatidate cytidylyltransferase 2 (CDS2, O95674); Cardiolipin synthase (CRLS1, Q9UJA2); CDP-diacylglycerol--glycerol-3-phosphate 3-phosphatidyltransferase, mitochondrial (PGS1, Q32NB8); Glycerol-3-phosphate acyltransferase 1, mitochondrial (GPAM, Q9HCL2); Glycerol-3-phosphate dehydrogenase [NAD(+)], cytoplasmic (GPD1, P21695); Phosphatidylglycerophosphatase and protein-tyrosine phosphatase 1 (PTPMT1, Q8WUK0); 1-acyl-sn-glycerol-3-phosphate acyltransferase epsilon (AGPAT5, Q9NUQ2)

Metabolites
CDP-DG(18:1(9Z)/22:5(4Z,7Z,10Z,13Z,16Z)); CDP-DG(22:5(7Z,10Z,13Z,16Z,19Z)/18:0); CL(18:1(9Z)/22:5(4Z,7Z,10Z,13Z,16Z)/22:5(7Z,10Z,13Z,16Z,19Z)/18:0); Coenzyme A; Cytidine monophosphate; Cytidine triphosphate; Dihydroxyacetone phosphate; Glycerol 3-phosphate; Hydrogen Ion; LPA(18:1(9Z)/0:0); NAD; NADH; Oleoyl-CoA; Osbondoyl-CoA; PA(18:1(9Z)/22:5(4Z,7Z,10Z,13Z,16Z)); PG(18:1(9Z)/22:5(4Z,7Z,10Z,13Z,16Z)); PGP(18:1(9Z)/22:5(4Z,7Z,10Z,13Z,16Z)); Phosphate; Pyrophosphate; Water

References
PMID 16678169, PMID 21173190, PMID 22409430, PMID 18238778, PMID 16460752, PMID 24549054, PMID 7772607, PMID 14702039, PMID 17974005